One subsystem of NP_bin_2_pep (JianfengLiu1/Biohydrogen_GEMs_iMeta), a genome-scale metabolic model of an organism or community that the file does not name: 8 reactions and 6 genes.
The model file names no subsystems; reactions are grouped by the subsystem or pathway that their identifiers have in BiGG, VMH, KEGG or MetaCyc, so a group may be only a fragment of its pathway.

1. Acetyl-CoA C-acetyltransferase, EC 2.3.1.9
   2 Acetyl-CoA <=> Acetoacetyl-CoA + CoA  (cytosol)
   Genes: NP_bin_2_GM001041
   Rhea 21036, 21037; KEGG R00238; MetaNetX MNXR95194

2. Acetyl-CoA C-acyltransferase (hexanoyl-CoA) (r), EC 2.3.1.9
   Acetyl-CoA + Hexanoyl-CoA (n-C6:0CoA) <=> 3-Oxooctanoyl-CoA + CoA  (cytosol)
   MetaNetX MNXR95197

3. Acetyl-CoA C-acyltransferase (dodecanoyl-CoA) (r), EC 2.3.1.16, 2.3.1.9
   Acetyl-CoA + Dodecanoyl-CoA (n-C12:0CoA) <=> 3-Oxotetradecanoyl-CoA + CoA  (cytosol)
   Rhea 31091, 31092; KEGG R03858; MetaNetX MNXR95201

4. Acetyl-CoA carboxylase, EC 6.4.1.2
   Acetyl-CoA + ATP + Bicarbonate => ADP + H+ + Malonyl CoA + Phosphate  (cytosol)
   Genes: NP_bin_2_GM001078
   Rhea 11308, 11309; KEGG R00742; MetaNetX MNXR95219

5. Malonyl-CoA-ACP transacylase, EC 2.3.1.-, 2.3.1.0, 2.3.1.39, 2.3.1.85, 2.3.1.86
   Acyl carrier protein + Malonyl CoA <=> CoA + Malonyl-[acyl-carrier protein]  (cytosol)
   Genes: NP_bin_2_GM000096
   KEGG R01626; MetaNetX MNXR101421

6. 3-cis-2-trans-enoyl-CoA isomerase, EC 5.3.3.8
   Tetradecenoyl-CoA (n-C14:1CoA) <=> Trans-Tetradec-2-enoyl-CoA  (cytosol)
   MetaNetX MNXR96940

7. Acyl-CoA dehydrogenase (butanoyl-CoA), EC 1.3.3.6, 1.3.8.1, 1.3.8.7, 1.3.99.-, 1.3.99.3
   Butanoyl-CoA + FAD => Crotonoyl-CoA + FADH2  (cytosol)
   Rhea 24004, 24005; KEGG R01175; MetaNetX MNXR95302

8. Acyl-CoA dehydrogenase (butanoyl-CoA)
   Crotonoyl-CoA + FADH2 => Butanoyl-CoA + FAD  (cytosol)
   Genes: NP_bin_2_GM001042 or NP_bin_2_GM001043 or NP_bin_2_GM001044

Subsystem: Membrane Lipid Metabolism